One subsystem of Clostridium_difficile_BI1_SEED_model (emmamglass/reconstructor), a genome-scale metabolic model of Clostridioides difficile BI1: 6 reactions and 27 genes.
The model file names no subsystems; reactions are grouped by the subsystem or pathway that their identifiers have in BiGG, VMH, KEGG or MetaCyc, so a group may be only a fragment of its pathway.

reaction | equation | compartment | EC | gene rule | PMID
chenodeoxycholoyltaurine amidohydrolase | H2O + Taurochenodeoxycholate <-> Taurine + Chenodiol | cytosol_0 | 3.5.1.24, 3.5.1.74 | fig|699034.5.peg.3766 or fig|699034.5.peg.2802 or fig|699034.5.peg.2744 or fig|699034.5.peg.2803 or fig|699034.5.peg.2191 or fig|699034.5.peg.963 or fig|699034.5.peg.2797 or fig|699034.5.peg.975 or fig|699034.5.peg.3462 or fig|699034.5.peg.2804 or fig|699034.5.peg.2769 or fig|699034.5.peg.3209 or fig|699034.5.peg.1891 or fig|699034.5.peg.1236 or fig|699034.5.peg.3871 or fig|699034.5.peg.2792 or fig|699034.5.peg.2187 or fig|699034.5.peg.2401 or fig|699034.5.peg.2807 or fig|699034.5.peg.1586 or fig|699034.5.peg.778 or fig|699034.5.peg.962 or fig|699034.5.peg.2799 or fig|699034.5.peg.2794 or fig|699034.5.peg.123 or fig|699034.5.peg.964 | -
Taurocholate amidohydrolase | H2O + Taurocholate <-> Taurine + Cholate | cytosol_0 | 3.5.1.24 | fig|699034.5.peg.963 or fig|699034.5.peg.975 or fig|699034.5.peg.3462 or fig|699034.5.peg.2797 or fig|699034.5.peg.2804 or fig|699034.5.peg.2769 or fig|699034.5.peg.3209 or fig|699034.5.peg.1236 or fig|699034.5.peg.1891 or fig|699034.5.peg.3871 or fig|699034.5.peg.2792 or fig|699034.5.peg.3766 or fig|699034.5.peg.2802 or fig|699034.5.peg.2744 or fig|699034.5.peg.2803 or fig|699034.5.peg.2191 or fig|699034.5.peg.123 or fig|699034.5.peg.2794 or fig|699034.5.peg.964 or fig|699034.5.peg.2401 or fig|699034.5.peg.2187 or fig|699034.5.peg.2807 or fig|699034.5.peg.1586 or fig|699034.5.peg.778 or fig|699034.5.peg.962 or fig|699034.5.peg.2799 | -
Glycocholate amidohydrolase | H2O + Glycocholate <-> Glycine + Cholate | cytosol_0 | 3.5.1.24 | fig|699034.5.peg.2792 or fig|699034.5.peg.1236 or fig|699034.5.peg.1891 or fig|699034.5.peg.3871 or fig|699034.5.peg.3209 or fig|699034.5.peg.2769 or fig|699034.5.peg.2804 or fig|699034.5.peg.975 or fig|699034.5.peg.2797 or fig|699034.5.peg.3462 or fig|699034.5.peg.963 or fig|699034.5.peg.2191 or fig|699034.5.peg.2744 or fig|699034.5.peg.2803 or fig|699034.5.peg.2802 or fig|699034.5.peg.3766 or fig|699034.5.peg.964 or fig|699034.5.peg.2794 or fig|699034.5.peg.123 or fig|699034.5.peg.2799 or fig|699034.5.peg.962 or fig|699034.5.peg.778 or fig|699034.5.peg.1586 or fig|699034.5.peg.2187 or fig|699034.5.peg.2401 or fig|699034.5.peg.2807 | -
Glycochenodeoxycholate amidohydrolase | H2O + Glycochenodeoxycholate <-> Glycine + Chenodiol | cytosol_0 | 3.5.1.24 | fig|699034.5.peg.2802 or fig|699034.5.peg.3766 or fig|699034.5.peg.2191 or fig|699034.5.peg.2744 or fig|699034.5.peg.2803 or fig|699034.5.peg.2769 or fig|699034.5.peg.2804 or fig|699034.5.peg.2797 or fig|699034.5.peg.975 or fig|699034.5.peg.3462 or fig|699034.5.peg.963 or fig|699034.5.peg.2792 or fig|699034.5.peg.1236 or fig|699034.5.peg.1891 or fig|699034.5.peg.3871 or fig|699034.5.peg.3209 or fig|699034.5.peg.778 or fig|699034.5.peg.1586 or fig|699034.5.peg.2187 or fig|699034.5.peg.2401 or fig|699034.5.peg.2807 or fig|699034.5.peg.2799 or fig|699034.5.peg.962 or fig|699034.5.peg.2794 or fig|699034.5.peg.123 or fig|699034.5.peg.964 | -
3alpha 7alpha 12alpha trihydroxy 5beta cholanoyl CoA propanoyl CoA C acyltransferase | Propionyl-CoA + Choloyl-CoA <-> CoA + 3alpha,7alpha,12alpha-Trihydroxy-5beta-24-oxocholestanoyl-CoA | cytosol_0 | 2.3.1.176 | fig|699034.5.peg.1697 | -
Propanoyl-CoA:acetyl-CoA C-acyltransferase | Propionyl-CoA + Chenodeoxycholoyl-CoA <-> CoA + 3alpha,7alpha-Dihydroxy-5beta-24-oxocholestanoyl-CoA | cytosol_0 | 2.3.1.176 | fig|699034.5.peg.1697 | -

Subsystem: Primary bile acid biosynthesis